Pathway: Biosynthesis of secondary metabolites - Bdellovibrio bacteriopascens
KEGG pathway bdv01110
Organism: Bdellovibrio bacteriopascens (Prokaryotes > Bacteria > Bdellovibrionota > Bdellovibrio)
Genes are placed on KEGG's reference pathway by orthology. The organism may not use every step.
Only part of this genome's gene assignments is listed here.
Class: Pathway map

## Reactions
* (R)-Mevalonate <=> (R)-5-Phosphomevalonate. ATP + (R)-Mevalonate <=> ADP + (R)-5-Phosphomevalonate (R02245, EC 2.7.1.36). Catalysed by mevalonate kinase: QJS83_15585.
* 3-(Imidazol-4-yl)-2-oxopropyl phosphate <=> L-Histidinol phosphate. L-Histidinol phosphate + 2-Oxoglutarate <=> 3-(Imidazol-4-yl)-2-oxopropyl phosphate + L-Glutamate (R03243, EC 2.6.1.9). Catalysed by histidinol-phosphate aminotransferase: hisC (QJS83_12290).
* L-Glutamate <=> L-Glutamyl-tRNA(Glu). tRNA(Glu) + L-Glutamate + ATP <=> L-Glutamyl-tRNA(Glu) + Diphosphate + AMP (R05578, EC 6.1.1.17). Catalysed by glutamyl-tRNA synthetase: gltX (QJS83_14420).
* Glycine <=> Ammonia. Glycine + Tetrahydrofolate + NAD+ <=> 5,10-Methylenetetrahydrofolate + Ammonia + CO2 + NADH + H+ (R01221, EC 1.4.1.27). Catalysed by dihydrolipoyl dehydrogenase: lpdA (QJS83_00285), lpdA (QJS83_06375); glycine cleavage system T protein (aminomethyltransferase): gcvT (QJS83_06730).
* GTP <=> 2,5-Diamino-6-(5-phospho-D-ribosylamino)pyrimidin-4(3H)-one. GTP + 4 H2O <=> Formate + 2,5-Diamino-6-(5-phospho-D-ribosylamino)pyrimidin-4(3H)-one + 2 Orthophosphate (R00425, EC 3.5.4.25). Catalysed by 3,4-dihydroxy 2-butanone 4-phosphate synthase / GTP cyclohydrolase II: ribB (QJS83_04885).
* D-Ribulose 5-phosphate <=> L-3,4-Dihydroxybutan-2-one 4-phosphate. D-Ribulose 5-phosphate <=> L-3,4-Dihydroxybutan-2-one 4-phosphate + Formate (R07281, EC 4.1.99.12). Catalysed by 3,4-dihydroxy 2-butanone 4-phosphate synthase / GTP cyclohydrolase II: ribB.
* L-Methionine <=> S-Adenosyl-L-methionine. Orthophosphate + Diphosphate + S-Adenosyl-L-methionine <=> ATP + L-Methionine + H2O (R00177, EC 2.5.1.6). Catalysed by S-adenosylmethionine synthetase: metK (QJS83_06085).
* Phenylpyruvate <=> L-Phenylalanine. L-Phenylalanine + 2-Oxoglutarate <=> Phenylpyruvate + L-Glutamate (R00694, EC 2.6.1.9). Catalysed by histidinol-phosphate aminotransferase: hisC.
* L-Glutamate + L-Cysteine => gamma-L-Glutamyl-L-cysteine. ATP + L-Glutamate + L-Cysteine <=> ADP + Orthophosphate + gamma-L-Glutamyl-L-cysteine (R00894, EC 6.3.2.2). Catalysed by glutamate---cysteine ligase: gshA (QJS83_02170).
* Acetate <=> Acetyl-CoA. ATP + Acetate + CoA <=> AMP + Diphosphate + Acetyl-CoA (R00235, EC 6.2.1.1). Catalysed by acetyl-CoA synthetase: acs (QJS83_13195).
* Pyruvate <=> Phosphoenolpyruvate. ATP + Pyruvate <=> ADP + Phosphoenolpyruvate (R00200, EC 2.7.1.40). Catalysed by pyruvate kinase: pyk (QJS83_11665).
* Pyruvate <=> Acetyl-CoA. Pyruvate + CoA + NAD+ <=> Acetyl-CoA + CO2 + NADH + H+ (R00209, EC 1.2.1.104). Catalysed by dihydrolipoyl dehydrogenase: lpdA.
* L-Tyrosine <=> 3-(4-Hydroxyphenyl)pyruvate. L-Tyrosine + 2-Oxoglutarate <=> 3-(4-Hydroxyphenyl)pyruvate + L-Glutamate (R00734, EC 2.6.1.9). Catalysed by histidinol-phosphate aminotransferase: hisC.
* 2-Oxoglutarate <=> Succinyl-CoA. 2-Oxoglutarate + CoA + NAD+ <=> Succinyl-CoA + CO2 + NADH + H+ (R08549, EC 1.2.1.105). Catalysed by dihydrolipoyl dehydrogenase: lpdA.
* L-Serine <=> Pyruvate. L-Serine <=> Pyruvate + Ammonia (R00220, EC 4.3.1.19). Catalysed by threonine dehydratase: ilvA (QJS83_12315).
* 2-Phospho-D-glycerate <=> 3-Phospho-D-glycerate (R01518, EC 5.4.2.11). Catalysed by 2,3-bisphosphoglycerate-dependent phosphoglycerate mutase: gpmA (QJS83_00305).
* L-Proline <=> (S)-1-Pyrroline-5-carboxylate. L-Proline + Quinone <=> (S)-1-Pyrroline-5-carboxylate + Hydroquinone (R01253, EC 1.5.5.2). Catalysed by RHH-type transcriptional regulator, proline utilization regulon repressor / proline dehydrogenase / delta 1-pyrroline-5-carboxylate dehydrogenase: pruA (QJS83_08035).
* 2-Oxoadipate <=> Glutaryl-CoA. 2-Oxoadipate + CoA + NAD+ <=> Glutaryl-CoA + CO2 + NADH + H+ (R01933, EC 1.2.1.-). Catalysed by dihydrolipoyl dehydrogenase: lpdA.
* (S)-Malate <=> Fumarate. (S)-Malate <=> Fumarate + H2O (R01082, EC 4.2.1.2). Catalysed by fumarate hydratase, class II: fumC (QJS83_13245).
* Succinate <=> Succinyl-CoA. ATP + Succinate + CoA <=> ADP + Orthophosphate + Succinyl-CoA (R00405, EC 6.2.1.5). Catalysed by succinyl-CoA synthetase alpha subunit: sucD (QJS83_02525).
* L-Threonine <=> 2-Oxobutanoate. L-Threonine <=> 2-Oxobutanoate + Ammonia (R00996, EC 4.3.1.19). Catalysed by threonine dehydratase: ilvA.
* Xanthosine 5'-phosphate <=> Xanthine. Xanthosine 5'-phosphate + Diphosphate <=> Xanthine + 5-Phospho-alpha-D-ribose 1-diphosphate (R02142, EC 2.4.2.8). Catalysed by hypoxanthine phosphoribosyltransferase: hpt (QJS83_02850), hpt (QJS83_08780).
* Enzyme N6-(dihydrolipoyl)lysine + NAD+ <=> Enzyme N6-(lipoyl)lysine + NADH + H+ (R07618, EC 1.8.1.4). Catalysed by dihydrolipoyl dehydrogenase: lpdA.
